# Cardiolipin Biosynthesis CL(20:5(5Z,8Z,11Z,14Z,17Z)/20:3(11Z,14Z,17Z)/20:3(11Z,14Z,17Z)/14:0) (SMP0249069)

Organism: Homo sapiens
Category: Metabolite Pathway / Metabolic

## Reactions among these elements
1. Dihydroxyacetone phosphate + NADH => Glycerol 3-phosphate + NAD; catalysed by Glycerol-3-phosphate dehydrogenase [NAD(+)], cytoplasmic (GPD1)
2. Eicosapentaenoyl-CoA + Glycerol 3-phosphate => Coenzyme A + LysoPA(20:5(5Z,8Z,11Z,14Z,17Z)/0:0); catalysed by Glycerol-3-phosphate acyltransferase (GPAM)

## Proteins
Glycerol-3-phosphate dehydrogenase [NAD(+)], cytoplasmic (GPD1, P21695); 1-Acyl-sn-glycerol-3-phosphate acyltransferase epsilon (AGPAT5, Q9NUQ2); Phosphatidate cytidylyltransferase 2 (CDS2, O95674); CDP-diacylglycerol--glycerol-3-phosphate 3-phosphatidyltransferase, mitochondrial (PGS1, Q32NB8); Phosphatidylglycerophosphatase and protein-tyrosine phosphatase 1 (PTPMT1, Q8WUK0); Cardiolipin synthase (CRLS1, Q9UJA2); Glycerol-3-phosphate acyltransferase

## Genes in the diagram
GPAM

## Metabolites
Coenzyme A; Cytidine monophosphate; Cytidine triphosphate; Dihydroxyacetone phosphate; Eicosapentaenoyl-CoA; Eicosatrienoyl-CoA; Glycerol 3-phosphate; Hydrogen Ion; LysoPA(20:5(5Z,8Z,11Z,14Z,17Z)/0:0); NAD; NADH; PG(16:0/16:0); Phosphate; Pyrophosphate; Water

## Description
Cardiolipin (CL) is an important component of the inner mitochondrial membrane where it constitutes about 20% of the total lipid composition. It is essential for the optimal function of numerous enzymes that are involved in mitochondrial energy metabolism (Wikipedia). Cardiolipin biosynthesis occurs mainly in the mitochondria, but there also exists an alternative synthesis route for CDP-diacylglycerol that takes place in the endoplasmic reticulum. This second route may supplement this pathway. All membrane-localized enzymes are coloured dark green in the image. First, dihydroxyacetone phosphate (or glycerone phosphate) from glycolysis is used by the cytosolic enzyme glycerol-3-phosphate dehydrogenase [NAD(+)] to synthesize sn-glycerol 3-phosphate. Second, the mitochondrial outer membrane enzyme glycerol-3-phosphate acyltransferase esterifies an acyl-group to the sn-1 position of sn-glycerol 3-phosphate to form 1-acyl-sn-glycerol 3-phosphate (lysophosphatidic acid or LPA). Third, the enzyme 1-acyl-sn-glycerol-3-phosphate acyltransferase converts LPA into phosphatidic acid (PA or 1,2-diacyl-sn-glycerol 3-phosphate) by esterifying an acyl-group to the sn-2 position of the glycerol backbone. PA is then transferred to the inner mitochondrial membrane to continue cardiolipin synthesis. Fourth, magnesium-dependent phosphatidate cytidylyltransferase catalyzes the conversion of PA into CDP-diacylglycerol. Fifth, CDP-diacylglycerol--glycerol-3-phosphate 3-phosphatidyltransferase synthesizes phosphatidylglycerophosphate (PGP). Sixth, phosphatidylglycerophosphatase and protein-tyrosine phosphatase dephosphorylates PGP to form phosphatidylglycerol (PG). Last, cardiolipin synthase catalyzes the synthesis of cardiolipin by transferring a phosphatidyl group from a second CDP-diacylglycerol to PG. It requires a divalent metal cation cofactor.

## References
PMID 16678169, PMID 21173190, PMID 22409430, PMID 18238778, PMID 16460752, PMID 24549054, PMID 7772607, PMID 14702039, PMID 17974005